A KEGG organism pathway
Organism: Listeria monocytogenes 07PF0776 (serotype 4b) (Prokaryotes > Bacteria > Bacilli > Listeria)
The steps and any description are KEGG's general ones. This genome's genes are matched to them by orthology.

Reaction sequence 1
Step 1: D-Fructose 6-phosphate => D-Glucosamine 6-phosphate. L-Glutamine + D-Fructose 6-phosphate <=> L-Glutamate + D-Glucosamine 6-phosphate (R00768, EC 2.6.1.16). Catalysed by glutamine---fructose-6-phosphate transaminase (isomerizing): MUO_03975.
Step 2: D-Glucosamine 6-phosphate <=> alpha-D-Glucosamine 1-phosphate. alpha-D-Glucosamine 1-phosphate <=> D-Glucosamine 6-phosphate (R02060, EC 5.4.2.10). Catalysed by phosphoglucosamine mutase: glmM (MUO_10865).
Step 3: alpha-D-Glucosamine 1-phosphate => N-Acetyl-alpha-D-glucosamine 1-phosphate. Acetyl-CoA + alpha-D-Glucosamine 1-phosphate <=> CoA + N-Acetyl-alpha-D-glucosamine 1-phosphate (R05332, EC 2.3.1.157). Catalysed by bifunctional UDP-N-acetylglucosamine pyrophosphorylase / glucosamine-1-phosphate N-acetyltransferase: glmU (MUO_01135).
Step 4: N-Acetyl-alpha-D-glucosamine 1-phosphate => UDP-N-acetyl-alpha-D-glucosamine. UTP + N-Acetyl-alpha-D-glucosamine 1-phosphate <=> Diphosphate + UDP-N-acetyl-alpha-D-glucosamine (R00416, EC 2.7.7.23). Catalysed by bifunctional UDP-N-acetylglucosamine pyrophosphorylase / glucosamine-1-phosphate N-acetyltransferase: glmU.
Step 5: UDP-N-acetyl-alpha-D-glucosamine => UDP-N-acetyl-3-(1-carboxyvinyl)-D-glucosamine. Phosphoenolpyruvate + UDP-N-acetyl-alpha-D-glucosamine <=> UDP-N-acetyl-3-(1-carboxyvinyl)-D-glucosamine + Orthophosphate (R00660, EC 2.5.1.7). Catalysed by UDP-N-acetylglucosamine 1-carboxyvinyltransferase: MUO_12615, MUO_12740.
Step 6: UDP-N-acetyl-3-(1-carboxyvinyl)-D-glucosamine => UDP-N-acetylmuramate. UDP-N-acetylmuramate + NAD+ <=> UDP-N-acetyl-3-(1-carboxyvinyl)-D-glucosamine + NADH + H+ (R03191, EC 1.3.1.98). Catalysed by UDP-N-acetylmuramate dehydrogenase: murB (MUO_07325). Alternatively: UDP-N-acetylmuramate + NADP+ <=> UDP-N-acetyl-3-(1-carboxyvinyl)-D-glucosamine + NADPH + H+ (R03192, EC 1.3.1.98). Catalysed by UDP-N-acetylmuramate dehydrogenase: murB.

Reaction sequence 2
Step 1: alpha-D-Glucose => alpha-D-Glucose 6-phosphate. ATP + alpha-D-Glucose <=> ADP + alpha-D-Glucose 6-phosphate (R01786, EC 2.7.1.2). Catalysed by glucokinase: MUO_06915.
Step 2: alpha-D-Glucose 6-phosphate <=> D-Glucose 1-phosphate. D-Glucose 1-phosphate <=> alpha-D-Glucose 6-phosphate (R00959, EC 5.4.2.2). Catalysed by phosphoglucomutase: MUO_12355.
Step 3: D-Glucose 1-phosphate <=> UDP-glucose. UTP + D-Glucose 1-phosphate <=> Diphosphate + UDP-glucose (R00289, EC 2.7.7.9). Catalysed by UTP--glucose-1-phosphate uridylyltransferase: MUO_05665.

Reaction sequence 3 (genes listed for only part of it)
Step 1: D-Fructose 6-phosphate <=> D-Mannose 6-phosphate. D-Mannose 6-phosphate <=> D-Fructose 6-phosphate (R00772, EC 5.3.1.8). Catalysed by mannose-6-phosphate isomerase: MUO_10825.
Step 2: D-Mannose 6-phosphate <=> D-Mannose 1-phosphate (R01818, EC 5.4.2.8). Catalysed by phosphomannomutase: MUO_04585.
Step 3: D-Mannose 1-phosphate <=> GDP-mannose. Reaction R00885. No gene is listed for this step.

Further reactions
- UDP-glucose <=> UDP-alpha-D-galactose (R00291, EC 5.1.3.2). Catalysed by UDP-glucose 4-epimerase: MUO_12365.
- D-Glucosamine 6-phosphate => D-Fructose 6-phosphate. D-Glucosamine 6-phosphate + H2O <=> D-Fructose 6-phosphate + Ammonia (R00765, EC 3.5.99.6). Catalysed by glucosamine-6-phosphate deaminase: MUO_05055, MUO_11770.
- UDP-N-acetyl-alpha-D-glucosamine <=> UDP-N-acetyl-D-mannosamine (R00420, EC 5.1.3.14). Catalysed by UDP-N-acetylglucosamine 2-epimerase (non-hydrolysing): MUO_12670.
- Chitin => N-Acetyl-D-glucosamine. Chitin + H2O <=> N-Acetyl-D-glucosamine + Chitin (R01206, EC 3.2.1.14). Catalysed by chitinase: MUO_00705, MUO_09660.
- N-Acetyl-D-mannosamine 6-phosphate <=> N-Acetyl-D-glucosamine 6-phosphate. N-Acetyl-D-glucosamine 6-phosphate <=> N-Acetyl-D-mannosamine 6-phosphate (R02087, EC 5.1.3.9). Catalysed by N-acylglucosamine-6-phosphate 2-epimerase: MUO_14065.
- N-Acetyl-D-glucosamine 6-phosphate => D-Glucosamine 6-phosphate. N-Acetyl-D-glucosamine 6-phosphate + H2O <=> D-Glucosamine 6-phosphate + Acetate (R02059, EC 3.5.1.25). Catalysed by N-acetylglucosamine-6-phosphate deacetylase: MUO_05050, MUO_10815.
- N-Acetyl-D-glucosamine => N-Acetyl-D-glucosamine 6-phosphate. Protein N(pi)-phospho-L-histidine + N-Acetyl-D-glucosamine <=> Protein histidine + N-Acetyl-D-glucosamine 6-phosphate (R05199, EC 2.7.1.193). Catalysed by sugar PTS system EIIA component: MUO_05360.
- Chitin => Chitobiose. Chitin + H2O <=> Chitobiose + Chitin (R02334, EC 3.2.1.14). Catalysed by chitinase: MUO_00705, MUO_09660.
- N-Acetylmuramic acid 6-phosphate <=> N-Acetyl-D-glucosamine 6-phosphate. (R)-Lactate + N-Acetyl-D-glucosamine 6-phosphate <=> N-Acetylmuramic acid 6-phosphate + H2O (R08555, EC 4.2.1.126). Catalysed by N-acetylmuramic acid 6-phosphate etherase: murQ (MUO_08530).
- N-Acetylmuramate => N-Acetylmuramic acid 6-phosphate. N-Acetylmuramate + Protein N(pi)-phospho-L-histidine <=> N-Acetylmuramic acid 6-phosphate + Protein histidine (R08559, EC 2.7.1.192). Catalysed by sugar PTS system EIIA component: MUO_05360.
- alpha-D-Glucose 6-phosphate <=> beta-D-Fructose 6-phosphate (R02740, EC 5.3.1.9). Catalysed by glucose-6-phosphate isomerase: pgi (MUO_11820).
- alpha-D-Glucose 6-phosphate <=> D-Fructose 6-phosphate (R13199, EC 5.3.1.9). Catalysed by glucose-6-phosphate isomerase: pgi.
- D-Mannose => D-Mannose 6-phosphate. Protein N(pi)-phospho-L-histidine + D-Mannose <=> Protein histidine + D-Mannose 6-phosphate (R02630, EC 2.7.1.191). Catalysed by mannose PTS system EIIA component: MUO_00125, MUO_04175, MUO_10205; mannose PTS system EIIAB component: MUO_00655; mannose PTS system EIIC component: MUO_00135, MUO_00660, MUO_04165; mannose PTS system EIID component: MUO_00140, MUO_00665, MUO_04160.
- D-Fructose => D-Fructose 6-phosphate. ATP + D-Fructose <=> ADP + D-Fructose 6-phosphate (R00760, EC 2.7.1.4). Catalysed by fructokinase: MUO_04320.
- D-Glucose => alpha-D-Glucose 6-phosphate. Protein N(pi)-phospho-L-histidine + D-Glucose <=> Protein histidine + alpha-D-Glucose 6-phosphate (R02738, EC 2.7.1.199). Catalysed by sugar PTS system EIIA component: MUO_05360.

Name of this pathway: Amino sugar and nucleotide sugar metabolism - Listeria monocytogenes 07PF0776 (serotype 4b)
KEGG pathway lmp00520
Class: Metabolism > Glycan biosynthesis and metabolism

Modules complete in this genome
- UDP-Glc biosynthesis, Glc => UDP-Glc (M00549)
- UDP-GlcNAc biosynthesis, prokaryotes, Fru-6P => UDP-GlcNAc (M00909)
- UDP-MurNAc biosynthesis, Fru-6P => UDP-MurNAc (M00995)
